Path2Models BMID000000141946: Carbon fixation pathways in prokaryotes
Organism: Spirochaeta caldaria (strain ATCC 51460 / DSM 7334 / H1)
21 reactions and 45 genes.
The model assigns no subsystems; reactions are grouped by the KEGG pathway of their KEGG reaction, so a group may be only a fragment of its pathway. Arrows are two-way because the pipeline did not curate directions.

- H2O + cis-aconitate(3-) ⇌ isocitrate(3-) in the intracellular. isocitrate hydro-lyase (cis-aconitate-forming) (EC 4.2.1.3), encoded by Spica_1089.
- CO(2) + 2-oxoglutarate + NADPH ⇌ NADP(+) + isocitrate(3-) in the intracellular. Isocitrate:NADP+ oxidoreductase (decarboxylating) (EC 1.1.1.42), encoded by Spica_1599.
- (6R)-5,10-methylenetetrahydrofolate + NADP(+) ⇌ (6R)-5,10-methenyltetrahydrofolate + NADPH in the intracellular. 5,10-methylenetetrahydrofolate:NADP+ oxidoreductase (EC 1.5.1.5), encoded by Spica_1133 or MetaCyc_GHIK_1171_MONOMER.
- H2O + (6R)-5,10-methenyltetrahydrofolate ⇌ H(+) + 10-formyltetrahydrofolate(2-) in the intracellular. 5,10-Methenyltetrahydrofolate 5-hydrolase (decyclizing) (EC 3.5.4.9, 6.3.4.3), encoded by Spica_1133 or MetaCyc_GHIK_1171_MONOMER.
- ATP + formate + (6S)-5,6,7,8-tetrahydrofolate ⇌ 10-formyltetrahydrofolate(2-) + ADP + phosphate in the intracellular. Formate:tetrahydrofolate ligase (ADP-forming) (EC 3.5.4.9, 6.3.4.3), encoded by Spica_2416 or Spica_2417 or MetaCyc_GHIK_2555_MONOMER.
- H2O + cis-aconitate(3-) ⇌ citrate in the intracellular. citrate hydro-lyase (cis-aconitate-forming) (EC 4.2.1.3, 4.2.1.4), encoded by Spica_1089 or MetaCyc_GHIK_1120_MONOMER.
- CoA + citrate + ATP ⇌ acetyl-CoA(4-) + oxaloacetate + ADP + phosphate in the intracellular. acetyl-CoA:oxaloacetate C-acetyltransferase [(pro-S)-carboxymethyl-forming, ADP-phosphorylating] (EC 2.3.3.8, 4.1.3.6), encoded by Spica_1627.
- diphosphate(3-) + AMP + acetyl-CoA(4-) ⇌ CoA + acetate + ATP in the intracellular. Acetate:CoA ligase (AMP-forming) (EC 6.2.1.1), encoded by Spica_2323.
- acetyl phosphate(2-) + ADP ⇌ acetate + ATP in the intracellular. ATP:acetate phosphotransferase (EC 2.7.2.1, 2.7.2.15), encoded by Spica_2367 or MetaCyc_GHIK_730_MONOMER or MetaCyc_GHIK_2424_MONOMER.
- CoA + acetyl phosphate(2-) ⇌ acetyl-CoA(4-) + phosphate in the intracellular. acetyl-CoA:phosphate acetyltransferase (EC 2.3.1.8), encoded by Spica_1147 or MetaCyc_GHIK_1185_MONOMER.
- H(+) + malonyl-CoA(5-) + ADP + phosphate ⇌ acetyl-CoA(4-) + ATP + bicarbonate in the intracellular. Acetyl-CoA:carbon-dioxide ligase (ADP-forming) (EC 6.4.1.2), encoded by Spica_2041 or Spica_2042 or Spica_2043 or Spica_2044.
- pyruvate + ATP + bicarbonate ⇌ H(+) + oxaloacetate + ADP + phosphate in the intracellular. Pyruvate:carbon-dioxide ligase (ADP-forming) (EC 6.4.1.1), encoded by Spica_1030 or Spica_1031 or Spica_1032.
- H(+) + oxaloacetate + phosphate ⇌ CO(2) + H2O + phosphoenolpyruvate in the intracellular. phosphate:oxaloacetate carboxy-lyase (adding phosphate;phosphoenolpyruvate-forming) (EC 4.1.1.31), encoded by Spica_2387.
- 2 H(+) + CO(2) + 2 reduced ferredoxin + succinyl-CoA(5-) ⇌ CoA + 2 oxidized ferredoxin + 2-oxoglutarate in the intracellular. 2-oxoglutarate:ferredoxin oxidoreductase (decarboxylating) (EC 1.2.7.3), encoded by Spica_2635 or Spica_2636 or Spica_2637 or Spica_2638 or Spica_1707 or Spica_1983.
- H(+) + CO(2) + reduced ferredoxin + acetyl-CoA(4-) ⇌ CoA + oxidized ferredoxin + pyruvate in the intracellular. pyruvate:ferredoxin 2-oxidoreductase (CoA-acetylating) (EC 1.2.7.-, 1.2.7.1), encoded by Spica_1707 or Spica_1708 or Spica_1709 or Spica_1710 or Spica_1982 or Spica_1983 or Spica_2484 or MetaCyc_GHIK_2693_MONOMER.
- pyruvate + ATP + phosphate ⇌ H(+) + diphosphate(3-) + AMP + phosphoenolpyruvate in the intracellular. ATP:pyruvate,phosphate phosphotransferase (EC 2.7.9.1), encoded by Spica_1144 or Spica_1304 or MetaCyc_GHIK_1182_MONOMER or MetaCyc_GHIK_1344_MONOMER.
- H2O + pyruvate + ATP ⇌ 2 H(+) + AMP + phosphoenolpyruvate + phosphate in the intracellular. ATP:pyruvate,water phosphotransferase (EC 2.7.9.2), encoded by Spica_0776.
- H(+) + NADH(2-) + oxaloacetate ⇌ NAD(+) + (S)-malate in the intracellular. (S)-malate:NAD+ oxidoreductase (EC 1.1.1.299, 1.1.1.37, 1.1.1.38), no gene assigned.
- H2O + fumarate(2-) ⇌ (S)-malate in the intracellular. (S)-malate hydro-lyase (fumarate-forming) (EC 4.2.1.2), encoded by Spica_1190 or MetaCyc_GHIK_1229_MONOMER.
- H(+) + NADH(2-) + (6R)-5,10-methylenetetrahydrofolate ⇌ 5-methyltetrahydrofolate(2-) + NAD(+) in the intracellular. 5-methyltetrahydrofolate:NAD+ oxidoreductase (EC 1.5.1.20), encoded by Spica_2834 or MetaCyc_GHIK_2894_MONOMER.
- H(+) + succinate(2-) + FAD ⇌ H(+) + FADH2 + fumarate(2-) in the intracellular. Succinate:(acceptor) oxidoreductase (EC 1.3.5.1, 1.3.99.1), encoded by Spica_2431.